The Consensus Genome-Scale Metabolic Model of Yeast (KingriderHossein/auxoyeast-repro): Glycerophospholipid metabolism (part 2 of 4)
Organism: an organism or community that the file does not name
472 reactions and 32 genes.

113. MLCL (2-18:1, 3-18:0, 4-16:1):PC (1-18:0, 2-16:1) acyltransferase, mitochondrial membrane, EC 2.3.1.23
   monolysocardiolipin (2-18:1, 3-18:0, 4-16:1) + phosphatidylcholine (1-18:0, 2-16:1) <=> cardiolipin (1-16:1, 2-18:1, 3-18:0, 4-16:1) + 1-acylglycerophosphocholine (18:0)  (mitochondrial membrane)
   Genes: TAZ1

114. CL (1-16:1, 2-18:1, 3-18:0, 4-16:1) phospholipase (3-position), mitochondrial membrane, EC 3.5.1.-
   H2O + cardiolipin (1-16:1, 2-18:1, 3-18:0, 4-16:1) => H+ + stearate + monolysocardiolipin (1-16:1, 2-18:1, 4-16:1)  (mitochondrial membrane)
   Genes: CLD1

115. MLCL (1-16:1, 2-18:1, 4-16:1):PC (1-16:0, 2-18:1) acyltransferase, mitochondrial membrane, EC 2.3.1.23
   monolysocardiolipin (1-16:1, 2-18:1, 4-16:1) + phosphatidylcholine (1-16:0, 2-18:1) <=> cardiolipin (1-16:1, 2-18:1, 3-18:1, 4-16:1) + 1-acylglycerophosphocholine (16:0)  (mitochondrial membrane)
   Genes: TAZ1

116. MLCL (2-18:1, 3-18:1, 4-16:1):PC (1-16:0, 2-16:1) acyltransferase, mitochondrial membrane, EC 2.3.1.23
   monolysocardiolipin (2-18:1, 3-18:1, 4-16:1) + phosphatidylcholine (1-16:0, 2-16:1) <=> cardiolipin (1-16:1, 2-18:1, 3-18:1, 4-16:1) + 1-acylglycerophosphocholine (16:0)  (mitochondrial membrane)
   Genes: TAZ1

117. MLCL (2-18:1, 3-18:1, 4-16:1):PC (1-16:1, 2-16:1) acyltransferase, mitochondrial membrane, EC 2.3.1.23
   monolysocardiolipin (2-18:1, 3-18:1, 4-16:1) + phosphatidylcholine (1-16:1, 2-16:1) <=> cardiolipin (1-16:1, 2-18:1, 3-18:1, 4-16:1) + 1-acylglycerophosphocholine (16:1)  (mitochondrial membrane)
   Genes: TAZ1

118. MLCL (2-18:1, 3-18:1, 4-16:1):PC (1-18:0, 2-16:1) acyltransferase, mitochondrial membrane, EC 2.3.1.23
   monolysocardiolipin (2-18:1, 3-18:1, 4-16:1) + phosphatidylcholine (1-18:0, 2-16:1) <=> cardiolipin (1-16:1, 2-18:1, 3-18:1, 4-16:1) + 1-acylglycerophosphocholine (18:0)  (mitochondrial membrane)
   Genes: TAZ1

119. MLCL (2-18:1, 3-18:1, 4-16:1):PC (1-18:1, 2-16:1) acyltransferase, mitochondrial membrane, EC 2.3.1.23
   monolysocardiolipin (2-18:1, 3-18:1, 4-16:1) + phosphatidylcholine (1-18:1, 2-16:1) <=> cardiolipin (1-16:1, 2-18:1, 3-18:1, 4-16:1) + 1-acylglycerophosphocholine (18:1)  (mitochondrial membrane)
   Genes: TAZ1

120. MLCL (1-16:1, 2-18:1, 4-16:1):PC (1-16:1, 2-18:1) acyltransferase, mitochondrial membrane, EC 2.3.1.23
   monolysocardiolipin (1-16:1, 2-18:1, 4-16:1) + phosphatidylcholine (1-16:1, 2-18:1) <=> cardiolipin (1-16:1, 2-18:1, 3-18:1, 4-16:1) + 1-acylglycerophosphocholine (16:1)  (mitochondrial membrane)
   Genes: TAZ1

121. MLCL (1-16:1, 2-18:1, 4-16:1):PC (1-18:0, 2-18:1) acyltransferase, mitochondrial membrane, EC 2.3.1.23
   monolysocardiolipin (1-16:1, 2-18:1, 4-16:1) + phosphatidylcholine (1-18:0, 2-18:1) <=> cardiolipin (1-16:1, 2-18:1, 3-18:1, 4-16:1) + 1-acylglycerophosphocholine (18:0)  (mitochondrial membrane)
   Genes: TAZ1

122. MLCL (1-16:1, 2-18:1, 4-16:1):PC (1-18:1, 2-18:1) acyltransferase, mitochondrial membrane, EC 2.3.1.23
   monolysocardiolipin (1-16:1, 2-18:1, 4-16:1) + phosphatidylcholine (1-18:1, 2-18:1) <=> cardiolipin (1-16:1, 2-18:1, 3-18:1, 4-16:1) + 1-acylglycerophosphocholine (18:1)  (mitochondrial membrane)
   Genes: TAZ1

123. MLCL (2-18:1, 3-16:0, 4-16:1):PC (1-18:1, 2-18:1) acyltransferase, mitochondrial membrane, EC 2.3.1.23
   monolysocardiolipin (2-18:1, 3-16:0, 4-16:1) + phosphatidylcholine (1-18:1, 2-18:1) <=> 1-acylglycerophosphocholine (18:1) + cardiolipin (1-18:1, 2-18:1, 3-16:0, 4-16:1)  (mitochondrial membrane)
   Genes: TAZ1

124. MLCL (2-18:1, 3-16:1, 4-16:1):PC (1-18:1, 2-18:1) acyltransferase, mitochondrial membrane, EC 2.3.1.23
   monolysocardiolipin (2-18:1, 3-16:1, 4-16:1) + phosphatidylcholine (1-18:1, 2-18:1) <=> 1-acylglycerophosphocholine (18:1) + cardiolipin (1-18:1, 2-18:1, 3-16:1, 4-16:1)  (mitochondrial membrane)
   Genes: TAZ1

125. MLCL (2-18:1, 3-18:0, 4-16:1):PC (1-18:1, 2-16:1) acyltransferase, mitochondrial membrane, EC 2.3.1.23
   monolysocardiolipin (2-18:1, 3-18:0, 4-16:1) + phosphatidylcholine (1-18:1, 2-16:1) <=> cardiolipin (1-16:1, 2-18:1, 3-18:0, 4-16:1) + 1-acylglycerophosphocholine (18:1)  (mitochondrial membrane)
   Genes: TAZ1

126. MLCL (2-18:1, 3-18:0, 4-16:1):PC (1-16:0, 2-16:1) acyltransferase, mitochondrial membrane, EC 2.3.1.23
   monolysocardiolipin (2-18:1, 3-18:0, 4-16:1) + phosphatidylcholine (1-16:0, 2-16:1) <=> cardiolipin (1-16:1, 2-18:1, 3-18:0, 4-16:1) + 1-acylglycerophosphocholine (16:0)  (mitochondrial membrane)
   Genes: TAZ1

127. MLCL (2-18:1, 3-18:0, 4-16:1):PC (1-16:1, 2-16:1) acyltransferase, mitochondrial membrane, EC 2.3.1.23
   monolysocardiolipin (2-18:1, 3-18:0, 4-16:1) + phosphatidylcholine (1-16:1, 2-16:1) <=> cardiolipin (1-16:1, 2-18:1, 3-18:0, 4-16:1) + 1-acylglycerophosphocholine (16:1)  (mitochondrial membrane)
   Genes: TAZ1

128. MLCL (2-18:1, 3-16:0, 4-16:1):PC (1-16:1, 2-18:1) acyltransferase, mitochondrial membrane, EC 2.3.1.23
   monolysocardiolipin (2-18:1, 3-16:0, 4-16:1) + phosphatidylcholine (1-16:1, 2-18:1) <=> 1-acylglycerophosphocholine (16:1) + cardiolipin (1-18:1, 2-18:1, 3-16:0, 4-16:1)  (mitochondrial membrane)
   Genes: TAZ1

129. MLCL (2-18:1, 3-16:1, 4-16:1):PC (1-16:1, 2-18:1) acyltransferase, mitochondrial membrane, EC 2.3.1.23
   monolysocardiolipin (2-18:1, 3-16:1, 4-16:1) + phosphatidylcholine (1-16:1, 2-18:1) <=> 1-acylglycerophosphocholine (16:1) + cardiolipin (1-18:1, 2-18:1, 3-16:1, 4-16:1)  (mitochondrial membrane)
   Genes: TAZ1

130. MLCL (2-18:1, 3-18:0, 4-16:1):PC (1-16:1, 2-18:1) acyltransferase, mitochondrial membrane, EC 2.3.1.23
   monolysocardiolipin (2-18:1, 3-18:0, 4-16:1) + phosphatidylcholine (1-16:1, 2-18:1) <=> 1-acylglycerophosphocholine (16:1) + cardiolipin (1-18:1, 2-18:1, 3-18:0, 4-16:1)  (mitochondrial membrane)
   Genes: TAZ1

131. MLCL (2-18:1, 3-18:1, 4-16:1):PC (1-16:1, 2-18:1) acyltransferase, mitochondrial membrane, EC 2.3.1.23
   monolysocardiolipin (2-18:1, 3-18:1, 4-16:1) + phosphatidylcholine (1-16:1, 2-18:1) <=> 1-acylglycerophosphocholine (16:1) + cardiolipin (1-18:1, 2-18:1, 3-18:1, 4-16:1)  (mitochondrial membrane)
   Genes: TAZ1

132. MLCL (2-18:1, 3-16:0, 4-18:1):PC (1-16:1, 2-16:1) acyltransferase, mitochondrial membrane, EC 2.3.1.23
   monolysocardiolipin (2-18:1, 3-16:0, 4-18:1) + phosphatidylcholine (1-16:1, 2-16:1) <=> cardiolipin (1-16:1, 2-18:1, 3-16:0, 4-18:1) + 1-acylglycerophosphocholine (16:1)  (mitochondrial membrane)
   Genes: TAZ1

133. CL (1-16:1, 2-18:1, 3-16:0, 4-18:1) phospholipase (3-position), mitochondrial membrane, EC 3.5.1.-
   H2O + cardiolipin (1-16:1, 2-18:1, 3-16:0, 4-18:1) => H+ + palmitate + monolysocardiolipin (1-16:1, 2-18:1, 4-18:1)  (mitochondrial membrane)
   Genes: CLD1

134. MLCL (1-16:1, 2-18:1, 4-18:1):PC (1-16:0, 2-16:1) acyltransferase, mitochondrial membrane, EC 2.3.1.23
   monolysocardiolipin (1-16:1, 2-18:1, 4-18:1) + phosphatidylcholine (1-16:0, 2-16:1) <=> cardiolipin (1-16:1, 2-18:1, 3-16:1, 4-18:1) + 1-acylglycerophosphocholine (16:0)  (mitochondrial membrane)
   Genes: TAZ1

135. MLCL (2-18:1, 3-16:1, 4-18:1):PC (1-16:0, 2-16:1) acyltransferase, mitochondrial membrane, EC 2.3.1.23
   monolysocardiolipin (2-18:1, 3-16:1, 4-18:1) + phosphatidylcholine (1-16:0, 2-16:1) <=> cardiolipin (1-16:1, 2-18:1, 3-16:1, 4-18:1) + 1-acylglycerophosphocholine (16:0)  (mitochondrial membrane)
   Genes: TAZ1

136. MLCL (2-18:1, 3-16:1, 4-18:1):PC (1-16:1, 2-16:1) acyltransferase, mitochondrial membrane, EC 2.3.1.23
   monolysocardiolipin (2-18:1, 3-16:1, 4-18:1) + phosphatidylcholine (1-16:1, 2-16:1) <=> cardiolipin (1-16:1, 2-18:1, 3-16:1, 4-18:1) + 1-acylglycerophosphocholine (16:1)  (mitochondrial membrane)
   Genes: TAZ1

137. MLCL (2-18:1, 3-16:1, 4-18:1):PC (1-18:0, 2-16:1) acyltransferase, mitochondrial membrane, EC 2.3.1.23
   monolysocardiolipin (2-18:1, 3-16:1, 4-18:1) + phosphatidylcholine (1-18:0, 2-16:1) <=> cardiolipin (1-16:1, 2-18:1, 3-16:1, 4-18:1) + 1-acylglycerophosphocholine (18:0)  (mitochondrial membrane)
   Genes: TAZ1

138. MLCL (2-18:1, 3-16:1, 4-18:1):PC (1-18:1, 2-16:1) acyltransferase, mitochondrial membrane, EC 2.3.1.23
   monolysocardiolipin (2-18:1, 3-16:1, 4-18:1) + phosphatidylcholine (1-18:1, 2-16:1) <=> cardiolipin (1-16:1, 2-18:1, 3-16:1, 4-18:1) + 1-acylglycerophosphocholine (18:1)  (mitochondrial membrane)
   Genes: TAZ1

139. MLCL (1-16:1, 2-18:1, 4-18:1):PC (1-16:1, 2-16:1) acyltransferase, mitochondrial membrane, EC 2.3.1.23
   monolysocardiolipin (1-16:1, 2-18:1, 4-18:1) + phosphatidylcholine (1-16:1, 2-16:1) <=> cardiolipin (1-16:1, 2-18:1, 3-16:1, 4-18:1) + 1-acylglycerophosphocholine (16:1)  (mitochondrial membrane)
   Genes: TAZ1

140. MLCL (1-16:1, 2-18:1, 4-18:1):PC (1-18:0, 2-16:1) acyltransferase, mitochondrial membrane, EC 2.3.1.23
   monolysocardiolipin (1-16:1, 2-18:1, 4-18:1) + phosphatidylcholine (1-18:0, 2-16:1) <=> cardiolipin (1-16:1, 2-18:1, 3-16:1, 4-18:1) + 1-acylglycerophosphocholine (18:0)  (mitochondrial membrane)
   Genes: TAZ1

141. MLCL (1-16:1, 2-18:1, 4-18:1):PC (1-18:1, 2-16:1) acyltransferase, mitochondrial membrane, EC 2.3.1.23
   monolysocardiolipin (1-16:1, 2-18:1, 4-18:1) + phosphatidylcholine (1-18:1, 2-16:1) <=> cardiolipin (1-16:1, 2-18:1, 3-16:1, 4-18:1) + 1-acylglycerophosphocholine (18:1)  (mitochondrial membrane)
   Genes: TAZ1

142. MLCL (2-18:1, 3-18:0, 4-16:1):PC (1-18:1, 2-18:1) acyltransferase, mitochondrial membrane, EC 2.3.1.23
   monolysocardiolipin (2-18:1, 3-18:0, 4-16:1) + phosphatidylcholine (1-18:1, 2-18:1) <=> 1-acylglycerophosphocholine (18:1) + cardiolipin (1-18:1, 2-18:1, 3-18:0, 4-16:1)  (mitochondrial membrane)
   Genes: TAZ1

143. MLCL (2-18:1, 3-18:1, 4-16:1):PC (1-18:1, 2-18:1) acyltransferase, mitochondrial membrane, EC 2.3.1.23
   monolysocardiolipin (2-18:1, 3-18:1, 4-16:1) + phosphatidylcholine (1-18:1, 2-18:1) <=> 1-acylglycerophosphocholine (18:1) + cardiolipin (1-18:1, 2-18:1, 3-18:1, 4-16:1)  (mitochondrial membrane)
   Genes: TAZ1

144. MLCL (2-18:1, 3-16:0, 4-18:1):PC (1-18:1, 2-16:1) acyltransferase, mitochondrial membrane, EC 2.3.1.23
   monolysocardiolipin (2-18:1, 3-16:0, 4-18:1) + phosphatidylcholine (1-18:1, 2-16:1) <=> cardiolipin (1-16:1, 2-18:1, 3-16:0, 4-18:1) + 1-acylglycerophosphocholine (18:1)  (mitochondrial membrane)
   Genes: TAZ1

145. MLCL (2-18:1, 3-16:0, 4-18:1):PC (1-16:0, 2-16:1) acyltransferase, mitochondrial membrane, EC 2.3.1.23
   monolysocardiolipin (2-18:1, 3-16:0, 4-18:1) + phosphatidylcholine (1-16:0, 2-16:1) <=> cardiolipin (1-16:1, 2-18:1, 3-16:0, 4-18:1) + 1-acylglycerophosphocholine (16:0)  (mitochondrial membrane)
   Genes: TAZ1

146. MLCL (2-18:1, 3-16:0, 4-18:1):PC (1-18:0, 2-16:1) acyltransferase, mitochondrial membrane, EC 2.3.1.23
   monolysocardiolipin (2-18:1, 3-16:0, 4-18:1) + phosphatidylcholine (1-18:0, 2-16:1) <=> cardiolipin (1-16:1, 2-18:1, 3-16:0, 4-18:1) + 1-acylglycerophosphocholine (18:0)  (mitochondrial membrane)
   Genes: TAZ1

147. MLCL (2-18:1, 3-18:0, 4-16:1):PC (1-18:0, 2-18:1) acyltransferase, mitochondrial membrane, EC 2.3.1.23
   monolysocardiolipin (2-18:1, 3-18:0, 4-16:1) + phosphatidylcholine (1-18:0, 2-18:1) <=> 1-acylglycerophosphocholine (18:0) + cardiolipin (1-18:1, 2-18:1, 3-18:0, 4-16:1)  (mitochondrial membrane)
   Genes: TAZ1

148. MLCL (2-18:1, 3-18:1, 4-16:1):PC (1-18:0, 2-18:1) acyltransferase, mitochondrial membrane, EC 2.3.1.23
   monolysocardiolipin (2-18:1, 3-18:1, 4-16:1) + phosphatidylcholine (1-18:0, 2-18:1) <=> 1-acylglycerophosphocholine (18:0) + cardiolipin (1-18:1, 2-18:1, 3-18:1, 4-16:1)  (mitochondrial membrane)
   Genes: TAZ1

149. MLCL (2-18:1, 3-16:0, 4-18:1):PC (1-18:0, 2-18:1) acyltransferase, mitochondrial membrane, EC 2.3.1.23
   monolysocardiolipin (2-18:1, 3-16:0, 4-18:1) + phosphatidylcholine (1-18:0, 2-18:1) <=> 1-acylglycerophosphocholine (18:0) + cardiolipin (1-18:1, 2-18:1, 3-16:0, 4-18:1)  (mitochondrial membrane)
   Genes: TAZ1

150. MLCL (2-18:1, 3-16:1, 4-18:1):PC (1-18:0, 2-18:1) acyltransferase, mitochondrial membrane, EC 2.3.1.23
   monolysocardiolipin (2-18:1, 3-16:1, 4-18:1) + phosphatidylcholine (1-18:0, 2-18:1) <=> 1-acylglycerophosphocholine (18:0) + cardiolipin (1-18:1, 2-18:1, 3-16:1, 4-18:1)  (mitochondrial membrane)
   Genes: TAZ1

151. MLCL (1-16:0, 2-16:1, 4-16:1):PC (1-18:0, 2-16:1) acyltransferase, mitochondrial membrane, EC 2.3.1.23
   monolysocardiolipin (1-16:0, 2-16:1, 4-16:1) + phosphatidylcholine (1-18:0, 2-16:1) <=> cardiolipin (1-16:0, 2-16:1, 3-16:1, 4-16:1) + 1-acylglycerophosphocholine (18:0)  (mitochondrial membrane)
   Genes: TAZ1

152. CL (1-16:0, 2-16:1, 3-16:1, 4-16:1) phospholipase (1-position), mitochondrial membrane, EC 3.5.1.-
   H2O + cardiolipin (1-16:0, 2-16:1, 3-16:1, 4-16:1) => H+ + palmitate + monolysocardiolipin (2-16:1, 3-16:1, 4-16:1)  (mitochondrial membrane)
   Genes: CLD1

153. MLCL (1-16:0, 2-16:1, 4-16:1):PC (1-16:0, 2-16:1) acyltransferase, mitochondrial membrane, EC 2.3.1.23
   monolysocardiolipin (1-16:0, 2-16:1, 4-16:1) + phosphatidylcholine (1-16:0, 2-16:1) <=> cardiolipin (1-16:0, 2-16:1, 3-16:1, 4-16:1) + 1-acylglycerophosphocholine (16:0)  (mitochondrial membrane)
   Genes: TAZ1

154. MLCL (1-16:0, 2-16:1, 4-16:1):PC (1-16:1, 2-16:1) acyltransferase, mitochondrial membrane, EC 2.3.1.23
   monolysocardiolipin (1-16:0, 2-16:1, 4-16:1) + phosphatidylcholine (1-16:1, 2-16:1) <=> cardiolipin (1-16:0, 2-16:1, 3-16:1, 4-16:1) + 1-acylglycerophosphocholine (16:1)  (mitochondrial membrane)
   Genes: TAZ1

155. MLCL (1-16:0, 2-16:1, 4-16:1):PC (1-18:1, 2-16:1) acyltransferase, mitochondrial membrane, EC 2.3.1.23
   monolysocardiolipin (1-16:0, 2-16:1, 4-16:1) + phosphatidylcholine (1-18:1, 2-16:1) <=> cardiolipin (1-16:0, 2-16:1, 3-16:1, 4-16:1) + 1-acylglycerophosphocholine (18:1)  (mitochondrial membrane)
   Genes: TAZ1

156. MLCL (2-18:1, 3-16:0, 4-18:1):PC (1-18:1, 2-18:1) acyltransferase, mitochondrial membrane, EC 2.3.1.23
   monolysocardiolipin (2-18:1, 3-16:0, 4-18:1) + phosphatidylcholine (1-18:1, 2-18:1) <=> 1-acylglycerophosphocholine (18:1) + cardiolipin (1-18:1, 2-18:1, 3-16:0, 4-18:1)  (mitochondrial membrane)
   Genes: TAZ1

157. MLCL (2-18:1, 3-16:1, 4-18:1):PC (1-18:1, 2-18:1) acyltransferase, mitochondrial membrane, EC 2.3.1.23
   monolysocardiolipin (2-18:1, 3-16:1, 4-18:1) + phosphatidylcholine (1-18:1, 2-18:1) <=> 1-acylglycerophosphocholine (18:1) + cardiolipin (1-18:1, 2-18:1, 3-16:1, 4-18:1)  (mitochondrial membrane)
   Genes: TAZ1

158. MLCL (1-16:0, 2-16:1, 4-16:1):PC (1-18:1, 2-18:1) acyltransferase, mitochondrial membrane, EC 2.3.1.23
   monolysocardiolipin (1-16:0, 2-16:1, 4-16:1) + phosphatidylcholine (1-18:1, 2-18:1) <=> cardiolipin (1-16:0, 2-16:1, 3-18:1, 4-16:1) + 1-acylglycerophosphocholine (18:1)  (mitochondrial membrane)
   Genes: TAZ1

159. CL (1-16:0, 2-16:1, 3-18:1, 4-16:1) phospholipase (1-position), mitochondrial membrane, EC 3.5.1.-
   H2O + cardiolipin (1-16:0, 2-16:1, 3-18:1, 4-16:1) => H+ + palmitate + monolysocardiolipin (2-16:1, 3-18:1, 4-16:1)  (mitochondrial membrane)
   Genes: CLD1

160. MLCL (1-16:0, 2-16:1, 4-16:1):PC (1-16:0, 2-18:1) acyltransferase, mitochondrial membrane, EC 2.3.1.23
   monolysocardiolipin (1-16:0, 2-16:1, 4-16:1) + phosphatidylcholine (1-16:0, 2-18:1) <=> cardiolipin (1-16:0, 2-16:1, 3-18:1, 4-16:1) + 1-acylglycerophosphocholine (16:0)  (mitochondrial membrane)
   Genes: TAZ1

161. MLCL (1-16:0, 2-16:1, 4-16:1):PC (1-16:1, 2-18:1) acyltransferase, mitochondrial membrane, EC 2.3.1.23
   monolysocardiolipin (1-16:0, 2-16:1, 4-16:1) + phosphatidylcholine (1-16:1, 2-18:1) <=> cardiolipin (1-16:0, 2-16:1, 3-18:1, 4-16:1) + 1-acylglycerophosphocholine (16:1)  (mitochondrial membrane)
   Genes: TAZ1

162. MLCL (1-16:0, 2-16:1, 4-16:1):PC (1-18:0, 2-18:1) acyltransferase, mitochondrial membrane, EC 2.3.1.23
   monolysocardiolipin (1-16:0, 2-16:1, 4-16:1) + phosphatidylcholine (1-18:0, 2-18:1) <=> cardiolipin (1-16:0, 2-16:1, 3-18:1, 4-16:1) + 1-acylglycerophosphocholine (18:0)  (mitochondrial membrane)
   Genes: TAZ1

163. MLCL (1-16:0, 2-16:1, 4-18:1):PC (1-18:0, 2-16:1) acyltransferase, mitochondrial membrane, EC 2.3.1.23
   monolysocardiolipin (1-16:0, 2-16:1, 4-18:1) + phosphatidylcholine (1-18:0, 2-16:1) <=> cardiolipin (1-16:0, 2-16:1, 3-16:1, 4-18:1) + 1-acylglycerophosphocholine (18:0)  (mitochondrial membrane)
   Genes: TAZ1

164. CL (1-16:0, 2-16:1, 3-16:1, 4-18:1) phospholipase (1-position), mitochondrial membrane, EC 3.5.1.-
   H2O + cardiolipin (1-16:0, 2-16:1, 3-16:1, 4-18:1) => H+ + palmitate + monolysocardiolipin (2-16:1, 3-16:1, 4-18:1)  (mitochondrial membrane)
   Genes: CLD1

165. MLCL (1-16:0, 2-16:1, 4-18:1):PC (1-16:0, 2-16:1) acyltransferase, mitochondrial membrane, EC 2.3.1.23
   monolysocardiolipin (1-16:0, 2-16:1, 4-18:1) + phosphatidylcholine (1-16:0, 2-16:1) <=> cardiolipin (1-16:0, 2-16:1, 3-16:1, 4-18:1) + 1-acylglycerophosphocholine (16:0)  (mitochondrial membrane)
   Genes: TAZ1

166. MLCL (1-16:0, 2-16:1, 4-18:1):PC (1-16:1, 2-16:1) acyltransferase, mitochondrial membrane, EC 2.3.1.23
   monolysocardiolipin (1-16:0, 2-16:1, 4-18:1) + phosphatidylcholine (1-16:1, 2-16:1) <=> cardiolipin (1-16:0, 2-16:1, 3-16:1, 4-18:1) + 1-acylglycerophosphocholine (16:1)  (mitochondrial membrane)
   Genes: TAZ1

167. MLCL (1-16:0, 2-16:1, 4-18:1):PC (1-18:1, 2-16:1) acyltransferase, mitochondrial membrane, EC 2.3.1.23
   monolysocardiolipin (1-16:0, 2-16:1, 4-18:1) + phosphatidylcholine (1-18:1, 2-16:1) <=> cardiolipin (1-16:0, 2-16:1, 3-16:1, 4-18:1) + 1-acylglycerophosphocholine (18:1)  (mitochondrial membrane)
   Genes: TAZ1

168. MLCL (1-16:0, 2-16:1, 4-18:1):PC (1-18:1, 2-18:1) acyltransferase, mitochondrial membrane, EC 2.3.1.23
   monolysocardiolipin (1-16:0, 2-16:1, 4-18:1) + phosphatidylcholine (1-18:1, 2-18:1) <=> 1-acylglycerophosphocholine (18:1) + cardiolipin (1-16:0, 2-16:1, 3-18:1, 4-18:1)  (mitochondrial membrane)
   Genes: TAZ1

169. MLCL (1-16:1, 2-16:1, 4-18:1):PC (1-18:1, 2-18:1) acyltransferase, mitochondrial membrane, EC 2.3.1.23
   monolysocardiolipin (1-16:1, 2-16:1, 4-18:1) + phosphatidylcholine (1-18:1, 2-18:1) <=> 1-acylglycerophosphocholine (18:1) + cardiolipin (1-16:1, 2-16:1, 3-18:1, 4-18:1)  (mitochondrial membrane)
   Genes: TAZ1

170. MLCL (1-18:0, 2-16:1, 4-16:1):PC (1-18:1, 2-16:1) acyltransferase, mitochondrial membrane, EC 2.3.1.23
   monolysocardiolipin (1-18:0, 2-16:1, 4-16:1) + phosphatidylcholine (1-18:1, 2-16:1) <=> cardiolipin (1-18:0, 2-16:1, 3-16:1, 4-16:1) + 1-acylglycerophosphocholine (18:1)  (mitochondrial membrane)
   Genes: TAZ1

171. CL (1-18:0, 2-16:1, 3-16:1, 4-16:1) phospholipase (1-position), mitochondrial membrane, EC 3.5.1.-
   H2O + cardiolipin (1-18:0, 2-16:1, 3-16:1, 4-16:1) => H+ + monolysocardiolipin (2-16:1, 3-16:1, 4-16:1) + stearate  (mitochondrial membrane)
   Genes: CLD1

172. MLCL (1-18:0, 2-16:1, 4-16:1):PC (1-16:0, 2-16:1) acyltransferase, mitochondrial membrane, EC 2.3.1.23
   monolysocardiolipin (1-18:0, 2-16:1, 4-16:1) + phosphatidylcholine (1-16:0, 2-16:1) <=> cardiolipin (1-18:0, 2-16:1, 3-16:1, 4-16:1) + 1-acylglycerophosphocholine (16:0)  (mitochondrial membrane)
   Genes: TAZ1

173. MLCL (1-18:0, 2-16:1, 4-16:1):PC (1-16:1, 2-16:1) acyltransferase, mitochondrial membrane, EC 2.3.1.23
   monolysocardiolipin (1-18:0, 2-16:1, 4-16:1) + phosphatidylcholine (1-16:1, 2-16:1) <=> cardiolipin (1-18:0, 2-16:1, 3-16:1, 4-16:1) + 1-acylglycerophosphocholine (16:1)  (mitochondrial membrane)
   Genes: TAZ1

174. MLCL (1-18:0, 2-16:1, 4-16:1):PC (1-18:0, 2-16:1) acyltransferase, mitochondrial membrane, EC 2.3.1.23
   monolysocardiolipin (1-18:0, 2-16:1, 4-16:1) + phosphatidylcholine (1-18:0, 2-16:1) <=> cardiolipin (1-18:0, 2-16:1, 3-16:1, 4-16:1) + 1-acylglycerophosphocholine (18:0)  (mitochondrial membrane)
   Genes: TAZ1

175. MLCL (1-16:0, 2-16:1, 4-18:1):PC (1-18:0, 2-18:1) acyltransferase, mitochondrial membrane, EC 2.3.1.23
   monolysocardiolipin (1-16:0, 2-16:1, 4-18:1) + phosphatidylcholine (1-18:0, 2-18:1) <=> 1-acylglycerophosphocholine (18:0) + cardiolipin (1-16:0, 2-16:1, 3-18:1, 4-18:1)  (mitochondrial membrane)
   Genes: TAZ1

176. MLCL (1-16:1, 2-16:1, 4-18:1):PC (1-18:0, 2-18:1) acyltransferase, mitochondrial membrane, EC 2.3.1.23
   monolysocardiolipin (1-16:1, 2-16:1, 4-18:1) + phosphatidylcholine (1-18:0, 2-18:1) <=> 1-acylglycerophosphocholine (18:0) + cardiolipin (1-16:1, 2-16:1, 3-18:1, 4-18:1)  (mitochondrial membrane)
   Genes: TAZ1

177. MLCL (1-18:0, 2-16:1, 4-16:1):PC (1-18:0, 2-18:1) acyltransferase, mitochondrial membrane, EC 2.3.1.23
   monolysocardiolipin (1-18:0, 2-16:1, 4-16:1) + phosphatidylcholine (1-18:0, 2-18:1) <=> cardiolipin (1-18:0, 2-16:1, 3-18:1, 4-16:1) + 1-acylglycerophosphocholine (18:0)  (mitochondrial membrane)
   Genes: TAZ1

178. CL (1-18:0, 2-16:1, 3-18:1, 4-16:1) phospholipase (1-position), mitochondrial membrane, EC 3.5.1.-
   H2O + cardiolipin (1-18:0, 2-16:1, 3-18:1, 4-16:1) => H+ + monolysocardiolipin (2-16:1, 3-18:1, 4-16:1) + stearate  (mitochondrial membrane)
   Genes: CLD1

179. MLCL (1-18:0, 2-16:1, 4-16:1):PC (1-16:0, 2-18:1) acyltransferase, mitochondrial membrane, EC 2.3.1.23
   monolysocardiolipin (1-18:0, 2-16:1, 4-16:1) + phosphatidylcholine (1-16:0, 2-18:1) <=> cardiolipin (1-18:0, 2-16:1, 3-18:1, 4-16:1) + 1-acylglycerophosphocholine (16:0)  (mitochondrial membrane)
   Genes: TAZ1

180. MLCL (1-18:0, 2-16:1, 4-16:1):PC (1-16:1, 2-18:1) acyltransferase, mitochondrial membrane, EC 2.3.1.23
   monolysocardiolipin (1-18:0, 2-16:1, 4-16:1) + phosphatidylcholine (1-16:1, 2-18:1) <=> cardiolipin (1-18:0, 2-16:1, 3-18:1, 4-16:1) + 1-acylglycerophosphocholine (16:1)  (mitochondrial membrane)
   Genes: TAZ1

181. MLCL (1-18:0, 2-16:1, 4-16:1):PC (1-18:1, 2-18:1) acyltransferase, mitochondrial membrane, EC 2.3.1.23
   monolysocardiolipin (1-18:0, 2-16:1, 4-16:1) + phosphatidylcholine (1-18:1, 2-18:1) <=> cardiolipin (1-18:0, 2-16:1, 3-18:1, 4-16:1) + 1-acylglycerophosphocholine (18:1)  (mitochondrial membrane)
   Genes: TAZ1

182. MLCL (1-18:0, 2-16:1, 4-18:1):PC (1-18:1, 2-16:1) acyltransferase, mitochondrial membrane, EC 2.3.1.23
   monolysocardiolipin (1-18:0, 2-16:1, 4-18:1) + phosphatidylcholine (1-18:1, 2-16:1) <=> cardiolipin (1-18:0, 2-16:1, 3-16:1, 4-18:1) + 1-acylglycerophosphocholine (18:1)  (mitochondrial membrane)
   Genes: TAZ1

183. CL (1-18:0, 2-16:1, 3-16:1, 4-18:1) phospholipase (1-position), mitochondrial membrane, EC 3.5.1.-
   H2O + cardiolipin (1-18:0, 2-16:1, 3-16:1, 4-18:1) => H+ + monolysocardiolipin (2-16:1, 3-16:1, 4-18:1) + stearate  (mitochondrial membrane)
   Genes: CLD1

184. MLCL (1-18:0, 2-16:1, 4-18:1):PC (1-16:0, 2-16:1) acyltransferase, mitochondrial membrane, EC 2.3.1.23
   monolysocardiolipin (1-18:0, 2-16:1, 4-18:1) + phosphatidylcholine (1-16:0, 2-16:1) <=> cardiolipin (1-18:0, 2-16:1, 3-16:1, 4-18:1) + 1-acylglycerophosphocholine (16:0)  (mitochondrial membrane)
   Genes: TAZ1

185. MLCL (1-18:0, 2-16:1, 4-18:1):PC (1-16:1, 2-16:1) acyltransferase, mitochondrial membrane, EC 2.3.1.23
   monolysocardiolipin (1-18:0, 2-16:1, 4-18:1) + phosphatidylcholine (1-16:1, 2-16:1) <=> cardiolipin (1-18:0, 2-16:1, 3-16:1, 4-18:1) + 1-acylglycerophosphocholine (16:1)  (mitochondrial membrane)
   Genes: TAZ1

186. MLCL (1-18:0, 2-16:1, 4-18:1):PC (1-18:0, 2-16:1) acyltransferase, mitochondrial membrane, EC 2.3.1.23
   monolysocardiolipin (1-18:0, 2-16:1, 4-18:1) + phosphatidylcholine (1-18:0, 2-16:1) <=> cardiolipin (1-18:0, 2-16:1, 3-16:1, 4-18:1) + 1-acylglycerophosphocholine (18:0)  (mitochondrial membrane)
   Genes: TAZ1

187. MLCL (1-18:0, 2-16:1, 4-18:1):PC (1-18:0, 2-18:1) acyltransferase, mitochondrial membrane, EC 2.3.1.23
   monolysocardiolipin (1-18:0, 2-16:1, 4-18:1) + phosphatidylcholine (1-18:0, 2-18:1) <=> 1-acylglycerophosphocholine (18:0) + cardiolipin (1-18:0, 2-16:1, 3-18:1, 4-18:1)  (mitochondrial membrane)
   Genes: TAZ1

188. MLCL (1-18:1, 2-16:1, 4-18:1):PC (1-18:0, 2-18:1) acyltransferase, mitochondrial membrane, EC 2.3.1.23
   monolysocardiolipin (1-18:1, 2-16:1, 4-18:1) + phosphatidylcholine (1-18:0, 2-18:1) <=> 1-acylglycerophosphocholine (18:0) + cardiolipin (1-18:1, 2-16:1, 3-18:1, 4-18:1)  (mitochondrial membrane)
   Genes: TAZ1

189. MLCL (1-16:0, 2-18:1, 4-16:1):PC (1-18:0, 2-16:1) acyltransferase, mitochondrial membrane, EC 2.3.1.23
   monolysocardiolipin (1-16:0, 2-18:1, 4-16:1) + phosphatidylcholine (1-18:0, 2-16:1) <=> cardiolipin (1-16:0, 2-18:1, 3-16:1, 4-16:1) + 1-acylglycerophosphocholine (18:0)  (mitochondrial membrane)
   Genes: TAZ1

190. CL (1-16:0, 2-18:1, 3-16:1, 4-16:1) phospholipase (1-position), mitochondrial membrane, EC 3.5.1.-
   H2O + cardiolipin (1-16:0, 2-18:1, 3-16:1, 4-16:1) => H+ + palmitate + monolysocardiolipin (2-18:1, 3-16:1, 4-16:1)  (mitochondrial membrane)
   Genes: CLD1

191. MLCL (2-18:1, 3-16:1, 4-16:1):PC (1-16:0, 2-18:1) acyltransferase, mitochondrial membrane, EC 2.3.1.23
   monolysocardiolipin (2-18:1, 3-16:1, 4-16:1) + phosphatidylcholine (1-16:0, 2-18:1) <=> 1-acylglycerophosphocholine (16:0) + cardiolipin (1-18:1, 2-18:1, 3-16:1, 4-16:1)  (mitochondrial membrane)
   Genes: TAZ1

192. MLCL (2-18:1, 3-16:0, 4-16:1):PC (1-16:0, 2-18:1) acyltransferase, mitochondrial membrane, EC 2.3.1.23
   monolysocardiolipin (2-18:1, 3-16:0, 4-16:1) + phosphatidylcholine (1-16:0, 2-18:1) <=> 1-acylglycerophosphocholine (16:0) + cardiolipin (1-18:1, 2-18:1, 3-16:0, 4-16:1)  (mitochondrial membrane)
   Genes: TAZ1

193. MLCL (2-18:1, 3-18:0, 4-16:1):PC (1-16:0, 2-18:1) acyltransferase, mitochondrial membrane, EC 2.3.1.23
   monolysocardiolipin (2-18:1, 3-18:0, 4-16:1) + phosphatidylcholine (1-16:0, 2-18:1) <=> 1-acylglycerophosphocholine (16:0) + cardiolipin (1-18:1, 2-18:1, 3-18:0, 4-16:1)  (mitochondrial membrane)
   Genes: TAZ1

194. MLCL (2-18:1, 3-18:1, 4-16:1):PC (1-16:0, 2-18:1) acyltransferase, mitochondrial membrane, EC 2.3.1.23
   monolysocardiolipin (2-18:1, 3-18:1, 4-16:1) + phosphatidylcholine (1-16:0, 2-18:1) <=> 1-acylglycerophosphocholine (16:0) + cardiolipin (1-18:1, 2-18:1, 3-18:1, 4-16:1)  (mitochondrial membrane)
   Genes: TAZ1

195. MLCL (2-18:1, 3-16:0, 4-18:1):PC (1-16:0, 2-18:1) acyltransferase, mitochondrial membrane, EC 2.3.1.23
   monolysocardiolipin (2-18:1, 3-16:0, 4-18:1) + phosphatidylcholine (1-16:0, 2-18:1) <=> 1-acylglycerophosphocholine (16:0) + cardiolipin (1-18:1, 2-18:1, 3-16:0, 4-18:1)  (mitochondrial membrane)
   Genes: TAZ1

196. MLCL (2-18:1, 3-16:1, 4-18:1):PC (1-16:0, 2-18:1) acyltransferase, mitochondrial membrane, EC 2.3.1.23
   monolysocardiolipin (2-18:1, 3-16:1, 4-18:1) + phosphatidylcholine (1-16:0, 2-18:1) <=> 1-acylglycerophosphocholine (16:0) + cardiolipin (1-18:1, 2-18:1, 3-16:1, 4-18:1)  (mitochondrial membrane)
   Genes: TAZ1

197. MLCL (1-16:0, 2-16:1, 4-18:1):PC (1-16:0, 2-18:1) acyltransferase, mitochondrial membrane, EC 2.3.1.23
   monolysocardiolipin (1-16:0, 2-16:1, 4-18:1) + phosphatidylcholine (1-16:0, 2-18:1) <=> 1-acylglycerophosphocholine (16:0) + cardiolipin (1-16:0, 2-16:1, 3-18:1, 4-18:1)  (mitochondrial membrane)
   Genes: TAZ1

198. MLCL (1-16:1, 2-16:1, 4-18:1):PC (1-16:0, 2-18:1) acyltransferase, mitochondrial membrane, EC 2.3.1.23
   monolysocardiolipin (1-16:1, 2-16:1, 4-18:1) + phosphatidylcholine (1-16:0, 2-18:1) <=> 1-acylglycerophosphocholine (16:0) + cardiolipin (1-16:1, 2-16:1, 3-18:1, 4-18:1)  (mitochondrial membrane)
   Genes: TAZ1

199. MLCL (1-18:0, 2-16:1, 4-18:1):PC (1-16:0, 2-18:1) acyltransferase, mitochondrial membrane, EC 2.3.1.23
   monolysocardiolipin (1-18:0, 2-16:1, 4-18:1) + phosphatidylcholine (1-16:0, 2-18:1) <=> 1-acylglycerophosphocholine (16:0) + cardiolipin (1-18:0, 2-16:1, 3-18:1, 4-18:1)  (mitochondrial membrane)
   Genes: TAZ1

200. MLCL (1-18:1, 2-16:1, 4-18:1):PC (1-16:0, 2-18:1) acyltransferase, mitochondrial membrane, EC 2.3.1.23
   monolysocardiolipin (1-18:1, 2-16:1, 4-18:1) + phosphatidylcholine (1-16:0, 2-18:1) <=> 1-acylglycerophosphocholine (16:0) + cardiolipin (1-18:1, 2-16:1, 3-18:1, 4-18:1)  (mitochondrial membrane)
   Genes: TAZ1

201. MLCL (1-16:0, 2-18:1, 4-16:1):PC (1-16:0, 2-16:1) acyltransferase, mitochondrial membrane, EC 2.3.1.23
   monolysocardiolipin (1-16:0, 2-18:1, 4-16:1) + phosphatidylcholine (1-16:0, 2-16:1) <=> cardiolipin (1-16:0, 2-18:1, 3-16:1, 4-16:1) + 1-acylglycerophosphocholine (16:0)  (mitochondrial membrane)
   Genes: TAZ1

202. MLCL (1-16:0, 2-18:1, 4-16:1):PC (1-16:1, 2-16:1) acyltransferase, mitochondrial membrane, EC 2.3.1.23
   monolysocardiolipin (1-16:0, 2-18:1, 4-16:1) + phosphatidylcholine (1-16:1, 2-16:1) <=> cardiolipin (1-16:0, 2-18:1, 3-16:1, 4-16:1) + 1-acylglycerophosphocholine (16:1)  (mitochondrial membrane)
   Genes: TAZ1

203. MLCL (1-16:0, 2-18:1, 4-16:1):PC (1-18:1, 2-16:1) acyltransferase, mitochondrial membrane, EC 2.3.1.23
   monolysocardiolipin (1-16:0, 2-18:1, 4-16:1) + phosphatidylcholine (1-18:1, 2-16:1) <=> cardiolipin (1-16:0, 2-18:1, 3-16:1, 4-16:1) + 1-acylglycerophosphocholine (18:1)  (mitochondrial membrane)
   Genes: TAZ1

204. MLCL (1-18:0, 2-16:1, 4-18:1):PC (1-18:1, 2-18:1) acyltransferase, mitochondrial membrane, EC 2.3.1.23
   monolysocardiolipin (1-18:0, 2-16:1, 4-18:1) + phosphatidylcholine (1-18:1, 2-18:1) <=> 1-acylglycerophosphocholine (18:1) + cardiolipin (1-18:0, 2-16:1, 3-18:1, 4-18:1)  (mitochondrial membrane)
   Genes: TAZ1

205. MLCL (1-18:1, 2-16:1, 4-18:1):PC (1-18:1, 2-18:1) acyltransferase, mitochondrial membrane, EC 2.3.1.23
   monolysocardiolipin (1-18:1, 2-16:1, 4-18:1) + phosphatidylcholine (1-18:1, 2-18:1) <=> 1-acylglycerophosphocholine (18:1) + cardiolipin (1-18:1, 2-16:1, 3-18:1, 4-18:1)  (mitochondrial membrane)
   Genes: TAZ1

206. MLCL (1-16:0, 2-18:1, 4-16:1):PC (1-18:1, 2-18:1) acyltransferase, mitochondrial membrane, EC 2.3.1.23
   monolysocardiolipin (1-16:0, 2-18:1, 4-16:1) + phosphatidylcholine (1-18:1, 2-18:1) <=> cardiolipin (1-16:0, 2-18:1, 3-18:1, 4-16:1) + 1-acylglycerophosphocholine (18:1)  (mitochondrial membrane)
   Genes: TAZ1

207. CL (1-16:0, 2-18:1, 3-18:1, 4-16:1) phospholipase (1-position), mitochondrial membrane, EC 3.5.1.-
   H2O + cardiolipin (1-16:0, 2-18:1, 3-18:1, 4-16:1) => H+ + palmitate + monolysocardiolipin (2-18:1, 3-18:1, 4-16:1)  (mitochondrial membrane)
   Genes: CLD1

208. MLCL (1-16:0, 2-18:1, 4-16:1):PC (1-16:0, 2-18:1) acyltransferase, mitochondrial membrane, EC 2.3.1.23
   monolysocardiolipin (1-16:0, 2-18:1, 4-16:1) + phosphatidylcholine (1-16:0, 2-18:1) <=> cardiolipin (1-16:0, 2-18:1, 3-18:1, 4-16:1) + 1-acylglycerophosphocholine (16:0)  (mitochondrial membrane)
   Genes: TAZ1

209. MLCL (1-16:0, 2-18:1, 4-16:1):PC (1-16:1, 2-18:1) acyltransferase, mitochondrial membrane, EC 2.3.1.23
   monolysocardiolipin (1-16:0, 2-18:1, 4-16:1) + phosphatidylcholine (1-16:1, 2-18:1) <=> cardiolipin (1-16:0, 2-18:1, 3-18:1, 4-16:1) + 1-acylglycerophosphocholine (16:1)  (mitochondrial membrane)
   Genes: TAZ1

210. MLCL (1-16:0, 2-18:1, 4-16:1):PC (1-18:0, 2-18:1) acyltransferase, mitochondrial membrane, EC 2.3.1.23
   monolysocardiolipin (1-16:0, 2-18:1, 4-16:1) + phosphatidylcholine (1-18:0, 2-18:1) <=> cardiolipin (1-16:0, 2-18:1, 3-18:1, 4-16:1) + 1-acylglycerophosphocholine (18:0)  (mitochondrial membrane)
   Genes: TAZ1

211. MLCL (1-16:0, 2-18:1, 4-18:1):PC (1-18:0, 2-16:1) acyltransferase, mitochondrial membrane, EC 2.3.1.23
   monolysocardiolipin (1-16:0, 2-18:1, 4-18:1) + phosphatidylcholine (1-18:0, 2-16:1) <=> cardiolipin (1-16:0, 2-18:1, 3-16:1, 4-18:1) + 1-acylglycerophosphocholine (18:0)  (mitochondrial membrane)
   Genes: TAZ1

212. CL (1-16:0, 2-18:1, 3-16:1, 4-18:1) phospholipase (1-position), mitochondrial membrane, EC 3.5.1.-
   H2O + cardiolipin (1-16:0, 2-18:1, 3-16:1, 4-18:1) => H+ + palmitate + monolysocardiolipin (2-18:1, 3-16:1, 4-18:1)  (mitochondrial membrane)
   Genes: CLD1

213. MLCL (2-18:1, 3-16:1, 4-18:1):PC (1-16:1, 2-18:1) acyltransferase, mitochondrial membrane, EC 2.3.1.23
   monolysocardiolipin (2-18:1, 3-16:1, 4-18:1) + phosphatidylcholine (1-16:1, 2-18:1) <=> 1-acylglycerophosphocholine (16:1) + cardiolipin (1-18:1, 2-18:1, 3-16:1, 4-18:1)  (mitochondrial membrane)
   Genes: TAZ1

214. MLCL (2-18:1, 3-16:0, 4-18:1):PC (1-16:1, 2-18:1) acyltransferase, mitochondrial membrane, EC 2.3.1.23
   monolysocardiolipin (2-18:1, 3-16:0, 4-18:1) + phosphatidylcholine (1-16:1, 2-18:1) <=> 1-acylglycerophosphocholine (16:1) + cardiolipin (1-18:1, 2-18:1, 3-16:0, 4-18:1)  (mitochondrial membrane)
   Genes: TAZ1

215. MLCL (1-16:0, 2-16:1, 4-18:1):PC (1-16:1, 2-18:1) acyltransferase, mitochondrial membrane, EC 2.3.1.23
   monolysocardiolipin (1-16:0, 2-16:1, 4-18:1) + phosphatidylcholine (1-16:1, 2-18:1) <=> 1-acylglycerophosphocholine (16:1) + cardiolipin (1-16:0, 2-16:1, 3-18:1, 4-18:1)  (mitochondrial membrane)
   Genes: TAZ1

216. MLCL (1-16:1, 2-16:1, 4-18:1):PC (1-16:1, 2-18:1) acyltransferase, mitochondrial membrane, EC 2.3.1.23
   monolysocardiolipin (1-16:1, 2-16:1, 4-18:1) + phosphatidylcholine (1-16:1, 2-18:1) <=> 1-acylglycerophosphocholine (16:1) + cardiolipin (1-16:1, 2-16:1, 3-18:1, 4-18:1)  (mitochondrial membrane)
   Genes: TAZ1

217. MLCL (1-18:0, 2-16:1, 4-18:1):PC (1-16:1, 2-18:1) acyltransferase, mitochondrial membrane, EC 2.3.1.23
   monolysocardiolipin (1-18:0, 2-16:1, 4-18:1) + phosphatidylcholine (1-16:1, 2-18:1) <=> 1-acylglycerophosphocholine (16:1) + cardiolipin (1-18:0, 2-16:1, 3-18:1, 4-18:1)  (mitochondrial membrane)
   Genes: TAZ1

218. MLCL (1-18:1, 2-16:1, 4-18:1):PC (1-16:1, 2-18:1) acyltransferase, mitochondrial membrane, EC 2.3.1.23
   monolysocardiolipin (1-18:1, 2-16:1, 4-18:1) + phosphatidylcholine (1-16:1, 2-18:1) <=> 1-acylglycerophosphocholine (16:1) + cardiolipin (1-18:1, 2-16:1, 3-18:1, 4-18:1)  (mitochondrial membrane)
   Genes: TAZ1